SRR9275264.asm1 (Gibbons-Lab/2021_microbiome_course_data): Nucleotides and nucleic acids
Organism: an organism or community that the file does not name
7 reactions and 3 genes.
The model file names no subsystems; reactions are grouped by the subsystem or pathway that their identifiers have in BiGG, VMH, KEGG or MetaCyc, so a group may be only a fragment of its pathway.

reaction | equation | compartment | EC | gene rule | PMID
NADK1: NAD kinase  GTP | GTP + NAD+ => GDP + H+ + NADP+ | cytosol | 2.7.1.23 | k141_37_84 | -
NADK2: NAD kinase  dATP | DATP + NAD+ => DADP + H+ + NADP+ | cytosol | 2.7.1.23 | k141_37_84 | -
NADK3: NAD kinase  dGTP | DGTP + NAD+ => DGDP + H+ + NADP+ | cytosol | 2.7.1.23 | k141_37_84 | -
NADK4: NAD kinase  dCTP | DCTP + NAD+ => DCDP + H+ + NADP+ | cytosol | 2.7.1.23 | k141_37_84 | -
NADK5: NAD kinase  dTTP | DTTP + NAD+ => DTDP + H+ + NADP+ | cytosol | 2.7.1.23 | k141_37_84 | -
PRFGS_1: Phosphoribosylformylglycinamidine synthase | ATP + N2-Formyl-N1-(5-phospho-D-ribosyl)glycinamide + L-Glutamine + H2O => ADP + 2-(Formamido)-N1-(5-phospho-D-ribosyl)acetamidine + L-Glutamate + 2 H+ + Phosphate | cytosol | 6.3.5.3 | k141_37_147 | -
PRAIS_1: Phosphoribosylaminoimidazole synthetase | ATP + 2-(Formamido)-N1-(5-phospho-D-ribosyl)acetamidine => ADP + 5-amino-1-(5-phospho-D-ribosyl)imidazole + H+ + Phosphate | cytosol | 6.3.3.1 | k141_37_163 | -

Genes: k141_37_84, k141_37_163, k141_37_147